Eubacterium_12 (cgj-tang/MAMBO_MCMC_run): Riboflavin metabolism
Organism: an organism or community that the file does not name
8 reactions and 6 genes.
The model file names no subsystems; reactions are grouped by the subsystem or pathway that their identifiers have in BiGG, VMH, KEGG or MetaCyc, so a group may be only a fragment of its pathway.

1. 5-amino-6-(5-phosphoribitylamino)uracil:NADP+ 1'-oxidoreductase, EC 1.1.1.193
   NADP + 5-Amino-6--5-phosphoribitylaminouracil <=> NADPH + H+ + 5-Amino-6--5-phosphoribosylaminouracil  (cytosol_0)
   Genes: (kb|g.26966.CDS.426) or (kb|g.26966.CDS.338)

2. GTP 7,8-8,9-dihydrolase (pyrophosphate-forming), EC 3.5.4.25
   3 H2O + GTP => PPi + Formate + H+ + 2,5-Diamino-6-(5'-phosphoribosylamino)-4-pyrimidineone  (cytosol_0)
   Genes: (kb|g.26966.CDS.881) or (kb|g.26966.CDS.675)

3. 2,5-Diamino-6-hydroxy-4-(5-phosphoribosylamino)-pyrimidine, EC 3.5.4.26
   H2O + H+ + 2,5-Diamino-6-(5'-phosphoribosylamino)-4-pyrimidineone => NH3 + 5-Amino-6--5-phosphoribosylaminouracil  (cytosol_0)
   Genes: ((kb|g.26966.CDS.426) or (kb|g.26966.CDS.338)) and ((kb|g.26966.CDS.426) or (kb|g.26966.CDS.338))

4. 3,4-Dihydroxy-2-butanone 4-phosphate synthase, EC 4.1.99.12
   D-Ribulose5-phosphate => Formate + H+ + 3-4-dihydroxy-2-butanone4-phosphate  (cytosol_0)
   Genes: ((kb|g.26966.CDS.881) or (kb|g.26966.CDS.675)) and ((kb|g.26966.CDS.881) or (kb|g.26966.CDS.675))

5. 6,7-Dimethyl-8-(1-D-ribityl)lumazine:6,7-dimethyl-8-(1-D-ribityl), EC 2.5.1.78
   4--1-D-Ribitylamino-5-aminouracil + 3-4-dihydroxy-2-butanone4-phosphate <=> 2 H2O + Phosphate + H+ + 6-7-Dimethyl-8--1-D-ribityllumazine  (cytosol_0)
   Genes: kb|g.26966.CDS.80

6. 6,7-Dimethyl-8-(1-D-ribityl)lumazine:6,7-dimethyl-8-(1-D-ribityl), EC 2.5.1.9
   2 6-7-Dimethyl-8--1-D-ribityllumazine => Riboflavin + 4--1-D-Ribitylamino-5-aminouracil  (cytosol_0)
   Genes: kb|g.26966.CDS.556

7. ATP:riboflavin 5'-phosphotransferase, EC 2.7.1.26
   ATP + Riboflavin => ADP + FMN  (cytosol_0)
   Genes: unknown gene

8. FAD nucleotidohydrolase, EC 3.6.1.18, 3.6.1.9
   AMP + FMN => H2O + FAD  (cytosol_0)
   Genes: unknown gene